28091.9 (emmamglass/PATHGENN): Cyanoamino acid metabolism
Organism: Neisseria weaveri
4 reactions and 2 genes.
The model file names no subsystems; reactions are grouped by the subsystem or pathway that their identifiers have in BiGG, VMH, KEGG or MetaCyc, so a group may be only a fragment of its pathway.
Gene identifiers with a prefix, such as dar:Daro_3329, appear to be sequence matches in KEGG and can belong to other species.

1. alpha-Aminopropiononitrile aminohydrolase, EC 3.5.5.1
   alpha-Aminopropiononitrile + 2 H2O + H+ ⇌ D-Alanine + NH3  (cytosol)
   Genes: dar:Daro_3329

2. gamma-Amino-gamma-cyanobutanoate aminohydrolase, EC 3.5.5.1
   4-Amino-4-cyanobutanoic acid + 2 H2O ⇌ NH3 + D-Glutamate  (cytosol)
   Genes: dar:Daro_3329

3. (R)-Prunasin beta-D-glucohydrolase, EC 3.2.1.118
   H2O + (R)-Prunasin ⇌ Mandelonitrile + ALPHA-D-GLUCOSE  (cytosol)
   Genes: lxy:O159_27230

4. amygdalin beta-glucosidase, EC 3.2.1.117
   (R)-Prunasin + ALPHA-D-GLUCOSE ⇌ (R)-Amygdalin + H2O  (cytosol)
   Genes: lxy:O159_27230

Genes: dar:Daro_3329, lxy:O159_27230